(R)-cysteate degradation in an organism or community that the file does not name
Subsystem of GCA_900475675.1 (dienerlab/2026_strain_course), a genome-scale metabolic model of an organism or community that the file does not name. It holds 7 reactions and 2 genes.

1. L-Aspartate:2-oxoglutarate aminotransferase, EC 2.6.1.1, 2.6.1.57, 2.6.1.27
   2-Oxoglutarate + L-Aspartate ⇌ L-Glutamate + Oxaloacetate  (cytosol)
   Genes: LS483403_1_1180 or LS483403_1_21
   KEGG R00355; MetaNetX MNXR96079

2. L-Phenylalanine:2-oxoglutarate aminotransferase, EC 2.6.1.1, 2.6.1.57, 2.6.1.27
   2-Oxoglutarate + L-Phenylalanine ⇌ L-Glutamate + Phenylpyruvate  (cytosol)
   Genes: LS483403_1_1180 or LS483403_1_21
   MetaNetX MNXR102631

3. L-Tyrosine:2-oxoglutarate aminotransferase, EC 2.6.1.1, 2.6.1.57, 2.6.1.27
   2-Oxoglutarate + L-Tyrosine ⇌ L-Glutamate + p-hydroxyphenylpyruvate  (cytosol)
   Genes: LS483403_1_1180 or LS483403_1_21
   KEGG R00734; MetaNetX MNXR105000

4. L-Cysteine:2-oxoglutarate aminotransferase, EC 2.6.1.1, 2.6.1.57, 2.6.1.27
   2-Oxoglutarate + L-Cysteine ⇌ L-Glutamate + Mercaptopyruvate  (cytosol)
   Genes: LS483403_1_1180 or LS483403_1_21
   KEGG R00895, R00896; MetaNetX MNXR96990

5. L-Cysteate:2-oxoglutarate aminotransferase, EC 2.6.1.1, 2.6.1.57, 2.6.1.27
   2-Oxoglutarate + L-Cysteate ⇌ L-Glutamate + 3-Sulfopyruvate  (cytosol)
   Genes: LS483403_1_1180 or LS483403_1_21
   KEGG R02433; MetaNetX MNXR95161

6. 3-Sulfino-L-alanine:2-oxoglutarate aminotransferase, EC 2.6.1.1, 2.6.1.57, 2.6.1.27
   2-Oxoglutarate + 3-Sulfinoalanine ⇌ L-Glutamate + 3-Sulfinopyruvate  (cytosol)
   Genes: LS483403_1_1180 or LS483403_1_21
   KEGG R02619; MetaNetX MNXR107620

7. L-erythro-4-Hydroxyglutamate:2-oxoglutarate aminotransferase, EC 2.6.1.1, 2.6.1.57, 2.6.1.27
   2-Oxoglutarate + (2S,4R)-2-amino-4-hydroxypentanedioate ⇌ L-Glutamate + (2R)-2-hydroxy-4-oxopentanedioate  (cytosol)
   Genes: LS483403_1_1180 or LS483403_1_21